lipid IVA biosynthesis (P. gingivalis) in an organism or community that the file does not name
Subsystem of azospira_genomic (mishakula-group/community_sampling), a genome-scale metabolic model of an organism or community that the file does not name. It holds 6 reactions and 6 genes.
The model file names no subsystems; reactions are grouped by the subsystem or pathway that their identifiers have in BiGG, VMH, KEGG or MetaCyc, so a group may be only a fragment of its pathway.

reaction | equation | compartment | EC | gene rule | PMID
(R)-3-Hydroxytetradecanoly-[acyl-carrier-protein]:UDP-N-acetyl-glucosamine 3-O-(3-hydroxytetradecanoyl)transferase | UDP-N-acetylglucosamine0 [oryzae_c] + (R)-3-Hydroxytetradecanoyl-[acylarrier-protein]0 [oryzae_c] + 0.01 oryzae_UAGAAT_oryzae_c upper bound [fraction_reaction] => UDP-3-O-(beta-hydroxymyristoyl)-N-acetylglucosamine0 [oryzae_c] + ACP0 [oryzae_c] | several | 2.3.1.129 | oryzae_NC_016616_1_2834958_2834194 | -
UDP-3-O-[(3R)-3-hydroxymyristoyl]-N-acetylglucosamine amidohydrolase | H2O0 [oryzae_c] + UDP-3-O-(beta-hydroxymyristoyl)-N-acetylglucosamine0 [oryzae_c] + 0.01 oryzae_UHGADA_oryzae_c upper bound [fraction_reaction] <=> Acetate0 [oryzae_c] + UDP-3-O-(beta-hydroxymyristoyl)-D-glucosamine0 [oryzae_c] + 0.01 oryzae_UHGADA_oryzae_c lower bound [fraction_reaction] | several | 3.5.1.108 | oryzae_NC_016616_1_229829_228939 | -
(3R)-3-hydroxymyristoyl-[acyl-carrier protein]:UDP-3-O-[(3R)-3-hydroxymyristoyl]-alpha-D-glucosamine N-acetyltransferase | UDP-3-O-(beta-hydroxymyristoyl)-D-glucosamine0 [oryzae_c] + (R)-3-Hydroxytetradecanoyl-[acylarrier-protein]0 [oryzae_c] + 0.01 oryzae_U23GAAT_oryzae_c lower bound [fraction_reaction] => H+0 [oryzae_c] + UDP-2,3-bis(3-hydroxytetradecanoyl)glucosamine0 [oryzae_c] + ACP0 [oryzae_c] | several | 2.3.1.191 | oryzae_NC_016616_1_2836380_2835418 | -
UDP-2,3-bis[(3R)-3-hydroxymyristoyl]-alpha-D-glucosamine 2,3-bis[(3R)-3-hydroxymyristoyl]-beta-D-glucosaminyl 1-phosphate phosphohydrolase | H2O0 [oryzae_c] + UDP-2,3-bis(3-hydroxytetradecanoyl)glucosamine0 [oryzae_c] + 0.01 oryzae_USHD_oryzae_c upper bound [fraction_reaction] => 2 H+0 [oryzae_c] + UMP0 [oryzae_c] + Lipid X0 [oryzae_c] | several | 3.6.1.54 | oryzae_NC_016616_1_3307456_3308163 | -
UDP-2,3-bis(3-hydroxytetradecanoyl)glucosamine:2,3-bis-(3-hydroxytetradecanoyl)-alpha-D-glucosaminyl-1-phosphate 2,3-bis(3-hydroxytetradecanoyl)-glucosaminyltransferase | UDP-2,3-bis(3-hydroxytetradecanoyl)glucosamine0 [oryzae_c] + Lipid X0 [oryzae_c] + 0.01 oryzae_LPADSS_oryzae_c upper bound [fraction_reaction] <=> UDP0 [oryzae_c] + Lipid A disaccharide0 [oryzae_c] + 0.01 oryzae_LPADSS_oryzae_c lower bound [fraction_reaction] | several | 2.4.1.182 | oryzae_NC_016616_1_2834189_2833026 | -
ATP:2,3,2',3'-tetrakis(3-hydroxytetradecanoyl)-D-glucosaminyl-beta-D-1,6-glucosaminyl-alpha-phosphate 4-O'-phosphotransferase | ATP0 [oryzae_c] + Lipid A disaccharide0 [oryzae_c] + 0.01 oryzae_TDSK_oryzae_c upper bound [fraction_reaction] => H+0 [oryzae_c] + ADP0 [oryzae_c] + Lipid IV(A)0 [oryzae_c] | several | 2.7.1.130 | oryzae_NC_016616_1_3505275_3504361 | -

Genes: oryzae_NC_016616_1_3307456_3308163, oryzae_NC_016616_1_229829_228939, oryzae_NC_016616_1_2834189_2833026, oryzae_NC_016616_1_3505275_3504361, oryzae_NC_016616_1_2836380_2835418, oryzae_NC_016616_1_2834958_2834194